KBase model GCF_000196835.1: Ascorbate and aldarate metabolism
Organism: Amycolatopsis mediterranei U32
5 reactions and 3 genes.
The model file names no subsystems; reactions are grouped by the subsystem or pathway that their identifiers have in BiGG, VMH, KEGG or MetaCyc, so a group may be only a fragment of its pathway.

- O2 + L-Gulonolactone -> H2O2 + L-xylo-Hexulonolactone in the cytosol. L-gulono-1,4-lactone:oxygen 2-oxidoreductase (EC 1.1.3.8), encoded by AMED_0084.
- L-Ascorbate + H+ <-> L-xylo-Hexulonolactone in the cytosol. rxn00449 (EC 1.1.3.8), encoded by AMED_0084.
- D-Glucarate -> H2O + 2-Dehydro-3-deoxy-D-glucarate in the cytosol. D-glucarate hydro-lyase (EC 4.2.1.40), encoded by AMED_5973.
- D-Glucarate -> H2O + 5-Dehydro-4-deoxy-D-glucarate in the cytosol. D-Glucarate hydro-lyase (EC 4.2.1.40), encoded by AMED_5973.
- H+ + 5-Dehydro-4-deoxy-D-glucarate -> H2O + CO2 + 2,5-Dioxopentanoate in the cytosol. 5-Dehydro-4-deoxy-D-glucarate hydro-lyase (decarboxylating) (EC 4.2.1.41), encoded by AMED_5974.

Genes: AMED_0084, AMED_5974, AMED_5973